BiGGr 562_46737: Alanine and Aspartate Metabolism
Organism: Escherichia coli (genome 562.46737)
8 reactions and 12 genes.
The model file names no subsystems; reactions are grouped by the subsystem or pathway that their identifiers have in BiGG, VMH, KEGG or MetaCyc, so a group may be only a fragment of its pathway.

1. alanine racemase, EC 5.1.1.1
   L-alanine ⇌ D-alanine  (cytosol)
   Genes: BNDDDPBB_03041 or BNDDDPBB_05017

2. L-alanine transaminase, EC 2.6.1.2
   2-oxoglutarate(2-) + L-alanine ⇌ L-glutamate(1-) + pyruvate  (cytosol)
   Genes: BNDDDPBB_01541 or BNDDDPBB_01455

3. aspartate transaminase, EC 2.6.1.1
   2-oxoglutarate(2-) + L-aspartate(1-) ⇌ L-glutamate(1-) + oxaloacetate(2-)  (cytosol)
   Genes: BNDDDPBB_03670 or BNDDDPBB_05016

4. L-asparaginase, EC 3.5.1.1, 3.5.1.38, 3.5.5.4
   L-asparagine + H2O → L-aspartate(1-) + ammonium  (periplasm)
   Genes: BNDDDPBB_00854

5. L-aspartase, EC 4.3.1.1
   L-aspartate(1-) → fumarate(2-) + ammonium  (cytosol)
   Genes: BNDDDPBB_04926

6. L-asparaginase, EC 3.5.1.1, 3.5.1.38, 3.5.5.4
   L-asparagine + H2O → L-aspartate(1-) + ammonium  (cytosol)
   Genes: BNDDDPBB_02242 or BNDDDPBB_03777

7. asparagine synthetase, EC 6.3.1.1, 6.3.5.4
   L-aspartate(1-) + ATP(4-) + ammonium → adenosine 5'-monophosphate(2-) + L-asparagine + hydron + diphosphate(3-)  (cytosol)
   Genes: BNDDDPBB_05346 or BNDDDPBB_03982

8. asparagine synthase (glutamine-hydrolysing), EC 6.3.5.4
   L-aspartate(1-) + ATP(4-) + L-glutamine + H2O → adenosine 5'-monophosphate(2-) + L-asparagine + L-glutamate(1-) + hydron + diphosphate(3-)  (cytosol)
   Genes: BNDDDPBB_03982

Genes: BNDDDPBB_03041, BNDDDPBB_05017, BNDDDPBB_01541, BNDDDPBB_01455, BNDDDPBB_03670, BNDDDPBB_05016, BNDDDPBB_04926, BNDDDPBB_02242, BNDDDPBB_03777, BNDDDPBB_05346, BNDDDPBB_03982, BNDDDPBB_00854